2015_10_06_model (marichards/methanococcus): Reactions with no subsystem
Organism: an organism or community that the file does not name
36 reactions and 27 genes.

1. R-Tartrate hydro-lyase (rxn00245[c0]), EC 4.2.1.32, 4.2.1.81
   Tartrate → H2O + Oxaloacetate  (cytosol)
   Genes: mmp1548 or mmp0130

2. Malonyl-CoA:pyruvate carboxyltransferase (rxn00258[c0]), EC 2.1.3.1
   Acetyl-CoA + Oxaloacetate → Pyruvate + Malonyl-CoA  (cytosol)

3. isochorismate:2-oxoglutarate:cyclodienyltransferase(decarboxylating, (rxn04675[c0]), EC 2.5.1.64, 4.1.1.71, 4.1.3.-
   CO2 + Pyruvate + SHCHC → H+ + 2-Oxoglutarate + Isochorismate  (cytosol)

4. dTDP-4-amino-4,6-dideoxy-D-glucose:2-oxoglutarate aminotransferase (rxn01999[c0]), EC 2.6.1.33
   2-Oxoglutarate + dTDP-4-amino-4,6-dideoxy-D-glucose ⇌ L-Glutamate + dTDP-4-oxo-6-deoxy-D-glucose  (cytosol)
   Genes: mmp0351

5. LL-2,6-diaminoheptanedioate:2-Oxoglutarate aminotransferase (rxn07741[c0]), EC 4.2.1.-
   H+ + H2O + L-Glutamate + tetrahydrodipicolinate ⇌ 2-Oxoglutarate + LL-2,6-Diaminopimelate  (cytosol)
   Genes: mmp1527

6. Citramalate_synthase (rxn05109[c0]), EC 2.3.3.-, 2.3.1.182
   Acetyl-CoA + H2O + Pyruvate → H+ + CoA + Citramalate  (cytosol)
   Genes: mmp1018

7. (R)-2-Methylmalate hydro-lyase (rxn02749[c0]), EC 4.2.1.35
   Citramalate ⇌ H2O + Citraconate  (cytosol)
   Genes: mmp1149

8. Isopropylmalate_isomerase (rxn02751[c0])
   2 H+ + H2O + Citraconate ⇌ H2 + D-erythro-3-Methylmalate  (cytosol)
   Genes: mmp1480

9. Methylmalate_dehydrogenase (rxn00735[c0]), EC 1.1.1.85
   NAD + H2 + D-erythro-3-Methylmalate ⇌ 2 H+ + CO2 + NADH + 2-Oxobutyrate  (cytosol)
   Genes: mmp0539

10. 2-aceto-2-hydroxybutanoate synthase (rxn08043[c0]), EC 4.1.3.18
   H+ + Pyruvate + 2-Oxobutyrate → CO2 + 2-Aceto-2-hydroxybutanoate  (cytosol)
   Genes: mmp0650 or mmp0651

11. ketol-acid reductoisomerase (2-Acetolactate) (rxn08764[c0]), EC 1.1.1.86
   H+ + NADPH + 2-Aceto-2-hydroxybutanoate ⇌ NADP + 2,3-Dihydroxy-3-methylvalerate  (cytosol)
   Genes: mmp0654

12. Carbon monoxide dehydrogenase (CODH)
   3 H+ + CO2 + Reducedferredoxin ⇌ H2O + Oxidizedferredoxin + 0.5 H2 + CO  (cytosol)
   Genes: mmp0979 and mmp0980 and mmp0981 and mmp0982 and mmp0983 and mmp0984 and mmp0985

13. Acetyl-CoA synthase (ACS), EC 6.2.1.1
   CoA + 5-Methyl-H4MPT + 0.5 H2 + CO ⇌ H+ + Acetyl-CoA + H4MPT  (cytosol)
   Genes: mmp0979 and mmp0980 and mmp0981 and mmp0982 and mmp0983 and mmp0984 and mmp0985

14. b-ketoacyl synthetase (n-C14:0) (rxn05744[c0]), EC 2.3.1.41
   17 H+ + Acetyl-CoA + 12 NADPH + 6 Malonyl-CoA → 6 CO2 + 7 CoA + 5 H2O + 12 NADP + Myristic acid  (cytosol)

15. fatty acid synthase (n-C16:0) (rxn09433[c0]), EC 2.3.1.85
   3 H+ + 2 NADPH + Myristic acid + Malonyl-CoA → CO2 + CoA + H2O + 2 NADP + Palmitate  (cytosol)

16. fatty acid synthase (n-C18:0) (rxn09429[c0]), EC 2.3.1.85
   3 H+ + 2 NADPH + Palmitate + Malonyl-CoA → CO2 + CoA + H2O + 2 NADP + ocdca  (cytosol)

17. acyl-[acyl-carrier-protein] synthetase  (n-C18:0) (rxn08019[c0]), EC 6.2.1.20
   H+ + ATP + ocdca + ACP → PPi + AMP + Octadecanoyl-ACP  (cytosol)

18. C180SN (rxn10954[c0])
   7 CO2 + 8 H2O + 16 NADP + 7 ACP + Octadecanoyl-ACP → 23 H+ + 16 NADPH + 7 Malonyl-acyl-carrierprotein- + Acetoacetyl-ACP  (cytosol)

19. beta-ketoacyl-ACP synthase (2) (rxn08766[c0]), EC 2.3.1.180
   CO2 + CoA + Acetoacetyl-ACP → H+ + Acetyl-CoA + Malonyl-acyl-carrierprotein-  (cytosol)
   Genes: mmp1211

20. Dihydromethanopterin reductase (rxn02430[c0]), EC 1.5.1.47
   H+ + NADPH + 7,8-Dihydromethanopterin ⇌ NADP + H4MPT  (cytosol)

21. (S)-Malate:NADP+ oxidoreductase (rxn00249[c0]), EC 1.1.1.82
   H+ + NADPH + Oxaloacetate → NADP + L-Malate  (cytosol)
   Genes: mmp0645

22. 2-Oxo-4-methyl-3-carboxypentanoate decarboxylation (rxn01208[c0])
   H+ + 2-isopropyl-3-oxosuccinate → CO2 + 4MOP  (cytosol)

23. Hexaprenyl-pyrophosphate-synthase (rxn13477[c0]), EC 2.5.1.83
   3 PPi + all-trans-Hexaprenyl diphosphate → 3 Isopentenyldiphosphate + Farnesyldiphosphate  (cytosol)

24. (S)-3-methyl-2-oxopentanoate:NAD+ 2-oxidoreductase (rxn02269[c0]), EC 1.2.1.25
   CoA + NAD + 3MOP → CO2 + NADH + 2-Methylbutyryl-CoA  (cytosol)
   Genes: mmp1259

25. ATP:nucleoside-phosphate phosphotransferase (rxn00119[c0]), EC 2.7.4.4, 2.7.4.14, 2.7.4.22, 2.7.4.-
   ATP + UMP → ADP + UDP  (cytosol)
   Genes: mmp0385

26. 5'-Inosinate phosphoribohydrolase (rxn00833[c0]), EC 3.2.2.12
   ribose-5-phosphate + HYXN → H2O + IMP  (cytosol)

27. 2,3-diketo-5-methylthio-1-phosphopentane degradation reaction (rxn08349[c0])
   3 H2O + 2 NAD + 2,3-diketo5-methylthio-1-phosphopentane → 5 H+ + Phosphate + Formate + 2 NADH + 4-methylthio 2-oxobutyrate  (cytosol)

28. rxn05023 (rxn05023[c0]), EC 3.1.2.-
   H2O + 1,4-Dihydroxy-2-naphthoyl-CoA → H+ + CoA + 1-4-Dihydroxy-2-naphthoate  (cytosol)

29. acetyl-phosphate ammonia:thioredoxin disulfide (rxn11676[c0]), EC 1.21.4.2
   2 H+ + trdrd + Phosphate + Glycine → trdox + H2O + NH3 + Acetylphosphate  (cytosol)

30. L-Serine hydro-lyase (adding homocysteine) (rxn05909[c0]), EC 4.2.1.22
   H2S + L-Serine → H2O + L-Cysteine  (cytosol)

31. Thiol:fumarate reductase (Tfr)
   Fumarate + CoM + HTP → Succinate + CoM-S-S-CoB  (cytosol)
   Genes: mmp1277 and mmp1067

32. F420:NADP oxidoreductase (FNO)
   NADP + Reduced coenzyme F420 ⇌ H+ + NADPH + Coenzyme F420  (cytosol)
   Genes: mmp1550

33. UDP-N-acetyl-D-mannosamine:NAD+ 1-oxidoreductase (rxn02377[c0]), EC 1.1.1.-
   H2O + 2 NAD + UDP-N-acetyl-D-mannosamine ⇌ 3 H+ + 2 NADH + UDP-N-acetyl-D-mannosaminouronate  (cytosol)
   Genes: mmp0706

34. Pyruvaldehyde:NAD+ oxidoreductase (rxn00149[c0]), EC 1.2.1.22, 1.2.1.23
   H2O + NAD + 2-Oxopropanal → 2 H+ + NADH + Pyruvate  (cytosol)

35. Pyruvaldehyde:NADP+ oxidoreductase (rxn00150[c0]), EC 1.2.1.49
   H2O + NADP + 2-Oxopropanal → 2 H+ + NADPH + Pyruvate  (cytosol)

36. dCMP aminohydrolase (rxn01217[c0]), EC 3.5.4.12
   H+ + H2O + dCMP → NH3 + dUMP  (cytosol)
   Genes: mmp1426